85963.7 (emmamglass/PATHGENN): Exchange and demand reactions
Organism: Helicobacter pylori J99
43 reactions.

Boundary reactions, extracellular, both ways: Fe2+; HYXN; L-Methionine; Cl-; Mg; Ca2+; Folate; PAN; Pyridoxol; L-Arginine; Na+; L-Histidine; Mn2+; L-Valine; L-Leucine; L-Tyrosine; Nicotinamide; L-Cysteine; L-Threonine; L-Tryptophan; K+; L-Lysine; L-Proline; Phosphate; Co2+; BIOT; L-Isoleucine; Riboflavin; Cytosine; L-Alanine; L-Asparagine; L-Aspartate; L-Glutamine; L-Glutamate; Glycine; L-Phenylalanine; L-Serine; D-Glucose.
Boundary reactions, cytosol, both ways: H2CO3; H2S2O3; N2; 2-Oxoglutarate.
Boundary reactions, cytosol, leaves the system: Biomass.